One subsystem of Alcanivorax-pacificus (paromita98/RECONSTRUCTION-OF-GENOME-SCALE-METABOLIC-MODEL), a genome-scale metabolic model of Isoalcanivorax pacificus: 15 reactions and 9 genes.

1. Acetyl-CoA:acetyl-CoA C-acetyltransferase, EC 2.3.1.16, 2.3.1.9
   2 Acetyl-CoA <-> CoA + Acetoacetyl-CoA  (cytosol)
   Genes: NZ_CP004387_1_1227813_1226635 or NZ_CP004387_1_124381_123227 or NZ_CP004387_1_2464386_2463169 or NZ_CP004387_1_2850928_2852100 or NZ_CP004387_1_2972515_2971325
   KEGG R00238; MetaNetX MNXR95194

2. (R)-3-Hydroxybutanoyl-CoA:NADP+ oxidoreductase, EC 1.1.1.36
   H+ + NADPH + Acetoacetyl-CoA -> NADP + (R)-3-Hydroxybutanoyl-CoA  (cytosol)
   Genes: NZ_CP004387_1_2462977_2460977 or NZ_CP004387_1_2848754_2850901
   KEGG R01977; MetaNetX MNXR107256

3. (3R)-3-Hydroxybutanoyl-CoA hydro-lyase, EC 4.2.1.150
   (R)-3-Hydroxybutanoyl-CoA <-> H2O + Crotonyl-CoA  (cytosol)
   KEGG R03027; MetaNetX MNXR107898

4. (S)-3-Hydroxybutanoyl-CoA hydro-lyase, EC 4.2.1.150
   (S)-3-Hydroxybutyryl-CoA <-> H2O + Crotonyl-CoA  (cytosol)
   KEGG R03026; MetaNetX MNXR97883

5. rxn03874, EC 4.2.1.150
   H2O + H+ + Crotonyl-CoA <-> 3-Hydroxybutanoyl-CoA  (cytosol)
   KEGG R05595; MetaNetX MNXR109706

6. (S)-3-Hydroxybutanoyl-CoA:NADP+ oxidoreductase, EC 1.1.1.36
   2 H+ + NADPH + Acetoacetyl-CoA -> NADP + 3-Hydroxybutanoyl-CoA  (cytosol)
   Genes: NZ_CP004387_1_2462977_2460977 or NZ_CP004387_1_2848754_2850901
   KEGG R05576; MetaNetX MNXR109694

7. 3_Hydroxybutyryl_CoA_reductase, EC 1.1.1.36
   NAD + M_3_Hydroxybutyryl_CoA <-> 2 H+ + NADH + Acetoacetyl-CoA  (cytosol)
   Genes: NZ_CP004387_1_2462977_2460977 or NZ_CP004387_1_2848754_2850901

8. butanoyl-CoA:acetyl-CoA C-butanoyltransferase, EC 2.3.1.16
   Acetyl-CoA + Butyryl-CoA <-> CoA + 3-Oxohexanoyl-CoA  (cytosol)
   KEGG R01177; MetaNetX MNXR95196

9. (3R)-3-Hydroxyacyl-CoA:NADP+ oxidoreductase, EC 1.1.1.36
   H+ + NADPH + 3-Oxohexanoyl-CoA <-> NADP + (R)-Hydroxyhexanoyl-CoA  (cytosol)
   Genes: NZ_CP004387_1_2462977_2460977 or NZ_CP004387_1_2848754_2850901

10. (S)-Malate:CoA ligase (ADP-forming), EC 6.2.1.9
   ATP + CoA + L-Malate -> Phosphate + ADP + Malyl-CoA  (cytosol)
   Genes: NZ_CP004387_1_1789479_1790621 and NZ_CP004387_1_1790645_1791502
   KEGG R01256; MetaNetX MNXR106887

11. (3R)-3-Hydroxyacyl-CoA:NADP+ oxidoreductase, EC 1.1.1.36
   NADP + (R)-3-Hydroxyacyl-CoA <-> H+ + NADPH + 3-Oxoacyl-CoA  (cytosol)
   Genes: NZ_CP004387_1_2462977_2460977 or NZ_CP004387_1_2848754_2850901
   KEGG R01779; MetaNetX MNXR107165

12. (3R)-3-Hydroxyacyl-CoA:NADP+ oxidoreductase, EC 1.1.1.36
   H+ + NADPH + 3-Oxodecanoyl-CoA <-> NADP + (R)-Hydroxydecanoyl-CoA  (cytosol)
   Genes: NZ_CP004387_1_2462977_2460977 or NZ_CP004387_1_2848754_2850901

13. (R)-Hydroxyacyl-CoA:NADP oxidoreductase, EC 1.1.1.36
   H+ + NADPH + 3-Oxododecanoyl-CoA <-> NADP + (R)-3-Hydroxydodecanoyl-CoA  (cytosol)
   Genes: NZ_CP004387_1_2462977_2460977 or NZ_CP004387_1_2848754_2850901

14. (3R)-3-Hydroxyacyl-CoA:NADP+ oxidoreductase, EC 1.1.1.36
   H+ + NADPH + 3-Oxotetradecanoyl-CoA <-> NADP + (R)-3-hydroxytetradecanoyl-coa  (cytosol)
   Genes: NZ_CP004387_1_2462977_2460977 or NZ_CP004387_1_2848754_2850901

15. (3R)-3-Hydroxyacyl-CoA:NADP+ oxidoreductase, EC 1.1.1.36
   H+ + NADPH + 3-Oxooctanoyl-CoA <-> NADP + (R)-Hydroxyoctanoyl-CoA  (cytosol)
   Genes: NZ_CP004387_1_2462977_2460977 or NZ_CP004387_1_2848754_2850901

Genes: NZ_CP004387_1_1227813_1226635, NZ_CP004387_1_124381_123227, NZ_CP004387_1_2464386_2463169, NZ_CP004387_1_2850928_2852100, NZ_CP004387_1_2972515_2971325, NZ_CP004387_1_1789479_1790621, NZ_CP004387_1_1790645_1791502, NZ_CP004387_1_2462977_2460977, NZ_CP004387_1_2848754_2850901

Subsystem: ethylmalonyl-CoA pathway